One subsystem of Lactobacillus reuteri strain KLR3002 (Tjmoutinho/Lactobacillus), a genome-scale metabolic model of Limosilactobacillus reuteri: 16 reactions and 6 genes.
The model file names no subsystems; reactions are grouped by the subsystem or pathway that their identifiers have in BiGG, VMH, KEGG or MetaCyc, so a group may be only a fragment of its pathway.

reaction | equation | compartment | EC | gene rule | PMID
porphobilinogen:(4-[2-carboxyethyl]-3-[carboxymethyl]pyrrol-2-yl)methyltransferase (hydrolysing) | H2O + 4 Porphobilinogen → 4 NH3 + Hydroxymethylbilane | cytosol | 2.5.1.61, 4.3.1.8 | 1598_._299_._peg_._330 | -
Hydroxymethylbilane hydro-lyase(cyclizing) | Hydroxymethylbilane ⇌ H2O + UroporphyrinogenIII | cytosol | 4.2.1.75 | 1598_._299_._peg_._761 | -
L-Glutamate:tRNA(Glu) ligase (AMP-forming) | ATP + L-Glutamate + tRNA-Glu → PPi + AMP + H+ + L-Glutamyl-tRNA-Glu | cytosol | 6.1.1.17, 6.1.1.24 | 1598_._299_._peg_._1335 | -
protoheme ferro-lyase (protoporphyrin-forming) | Protoporphyrin + Fe2+ ⇌ Heme + 2 H+ | cytosol | 4.99.1.1 | 1598_._299_._peg_._1104 | -
ATP:cobinamide Cobeta-adenosyltransferase | ATP + H+ + Cobinamide → Triphosphate + Adenosyl cobinamide | cytosol | 2.5.1.17 | - | -
Adenosyl cobinamide kinase | ATP + Adenosyl cobinamide ⇌ ADP + H+ + Adenosyl cobinamide phosphate | cytosol | 2.7.1.156 | 1598_._299_._peg_._1214 | -
rxn04413 | GTP + Adenosyl cobinamide ⇌ GDP + H+ + Adenosyl cobinamide phosphate | cytosol | 2.7.1.156 | 1598_._299_._peg_._1214 | -
Adenosyl cobinamide phosphate guanyltransferase | GTP + Adenosyl cobinamide phosphate → PPi + H+ + Adenosylcobinamide-GDP | cytosol | 2.7.7.62 | - | -
Adenosylcobalamin 5'-phosphate synthase | alpha-Ribazole + Adenosylcobinamide-GDP ⇌ H+ + GMP + Calomide | cytosol | 2.7.8.26 | 1598_._299_._peg_._450 | -
S-Adenosyl-L-methionine:uroporphyrin-III C-methyltransferase | NAD + Precorrin 2 → NADH + 2 H+ + Sirohydrochlorin | cytosol | 1.3.1.76 | - | -
S-Adenosyl-L-methionine:uroporphyrin-III C-methyltransferase | Sirohydrochlorin + Fe2+ → 2 H+ + Siroheme | cytosol | 4.99.1.4 | - | -
Protoporphyrinogen-IX:oxygen oxidoreductase | 6 H2O + 2 Protoporphyrin → 3 O2 + 2 ProtoporphyrinogenIX | cytosol | 1.3.3.4 | - | -
Coproporphyrinogen:oxygen oxidoreductase(decarboxylating) | 2 H2O + 2 CO2 + ProtoporphyrinogenIX → O2 + 2 H+ + CoproporphyrinogenIII | cytosol | 1.3.3.3 | - | -
Uroporphyrinogen-III carboxy-lyase | 4 CO2 + CoproporphyrinogenIII → 4 H+ + UroporphyrinogenIII | cytosol | 4.1.1.37 | - | -
Nicotinate-nucleotide:dimethylbenzimidazole phospho-D-ribosyltransferase | Nicotinate ribonucleotide + Dimethylbenzimidazole → H+ + Niacin + alpha-Ribazole 5'-phosphate | cytosol | 2.4.2.21 | - | -
alpha-ribazole 5-phosphate phosphatase | H2O + alpha-Ribazole 5'-phosphate → Phosphate + alpha-Ribazole | cytosol | 3.1.3.73 | - | -

Genes: 1598_._299_._peg_._330, 1598_._299_._peg_._761, 1598_._299_._peg_._1335, 1598_._299_._peg_._1214, 1598_._299_._peg_._450, 1598_._299_._peg_._1104

Subsystem: Porphyrin and chlorophyll metabolism